pyridine nucleotide cycling (plants) in an organism or community that the file does not name
Subsystem of miBC2022_Adlercreutzia_agrestimuris_DSM109821-draft (thh32/MiMiC2), a genome-scale metabolic model of an organism or community that the file does not name. It holds 6 reactions and 4 genes.

1. NAD+ phosphohydrolase (rxn00076_c0), EC 3.6.1.23, 3.6.1.9, 3.6.1.19
   H2O + NAD => 2 H+ + AMP + Nicotinamide ribonucleotide  (cytosol)
   Genes: NODE_1_length_816679_cov_539.332728_216313_215471

2. Uridine ribohydrolase (rxn00797_c0), EC 3.2.2.3
   H2O + Uridine <=> Uracil + D-Ribose  (cytosol)
   Genes: NODE_1_length_816679_cov_539.332728_736952_738427 or NODE_1_length_816679_cov_539.332728_187978_186515

3. Uridine ribohydrolase (rxn15118_c0), EC 3.2.2.3
   H2O + Uridine <=> Uracil + beta-D-Ribofuranose  (cytosol)
   Genes: NODE_1_length_816679_cov_539.332728_736952_738427 or NODE_1_length_816679_cov_539.332728_187978_186515

4. Nicotinate D-ribonucleotide:diphosphate phosphoribosyltransferase (rxn01265_c0), EC 6.3.4.21, 2.4.2.11
   PRPP + Niacin => PPi + Nicotinate ribonucleotide  (cytosol)
   Genes: NODE_2_length_567955_cov_523.335866_449624_451003

5. Deamino-NAD+ nucleotidohydrolase (rxn02154_c0), EC 3.6.1.23, 3.6.1.9, 3.6.1.19
   H2O + Deamido-NAD => 2 H+ + AMP + Nicotinate ribonucleotide  (cytosol)
   Genes: NODE_1_length_816679_cov_539.332728_216313_215471

6. nicotinic acid mononucleotide pyrophosphorylase (rxn08981_c0), EC 6.3.4.21, 2.4.2.11
   H2O + ATP + PRPP + Niacin => H+ + ADP + Phosphate + PPi + Nicotinate ribonucleotide  (cytosol)
   Genes: NODE_2_length_567955_cov_523.335866_449624_451003

Genes: NODE_1_length_816679_cov_539.332728_216313_215471, NODE_1_length_816679_cov_539.332728_736952_738427, NODE_1_length_816679_cov_539.332728_187978_186515, NODE_2_length_567955_cov_523.335866_449624_451003